Terpenoid backbone biosynthesis in Helicobacter cetorum (strain ATCC BAA-429 / MIT 00-7128)
Subsystem of Path2Models BMID000000142295, a genome-scale metabolic model of Helicobacter cetorum (strain ATCC BAA-429 / MIT 00-7128). It holds 15 reactions and 10 genes.
The model assigns no subsystems; reactions are grouped by the KEGG pathway of their KEGG reaction, so a group may be only a fragment of its pathway. Arrows are two-way because the pipeline did not curate directions.

1. 1-Deoxy-D-xylulose-5-phosphate pyruvate-lyase (carboxylating) (MNXR1819_i), EC 2.2.1.7
   H(+) + pyruvate + D-glyceraldehyde 3-phosphate ⇌ CO(2) + 1-deoxy-D-xylulose 5-phosphate(2-)  (intracellular)
   Genes: HCW_04145
   KEGG R05636

2. 1-Deoxy-D-xylulose-5-phosphate isomeroreductase (MNXR1818_i), EC 1.1.1.267
   H(+) + NADPH + 1-deoxy-D-xylulose 5-phosphate(2-) ⇌ 2-C-methyl-D-erythritol 4-phosphate(2-) + NADP(+)  (intracellular)
   Genes: HCW_07080
   KEGG R05688

3. CTP: 2-C-Methyl-D-erythritol 4-phosphate cytidylyltransferase (MNXR3483_i), EC 2.7.7.60
   H(+) + diphosphate(3-) + 4-CDP-2-C-methyl-D-erythritol(2-) ⇌ H(+) + 2-C-methyl-D-erythritol 4-phosphate(2-) + CTP(3-)  (intracellular)
   Genes: HCW_03670
   KEGG R05633

4. dimethyallyl diphosphate:NADP+ oxidoreductase (MNXR57608_i), EC 1.17.1.2
   Dimethylallyl diphosphate + H2O + NADP(+) ⇌ H(+) + NADPH + 1-hydroxy-2-methyl-2-(E)-butenyl 4-diphosphate  (intracellular)
   Genes: HCW_07890
   KEGG R07219

5. (E)-4-hydroxy-3-methylbut-2-en-1-yl-diphosphate:oxidized ferredoxin oxidoreductase (hydrating) (MNXR57061_i), EC 1.17.7.1
   H(+) + 2-C-methyl-D-erythritol 2,4-cyclic diphosphate(2-) + 2 reduced ferredoxin ⇌ 2 oxidized ferredoxin + H2O + 1-hydroxy-2-methyl-2-(E)-butenyl 4-diphosphate  (intracellular)
   Genes: HCW_05165
   KEGG R08689

6. R08210 (MNXR55241_i), EC 1.17.1.2
   Dimethylallyl diphosphate + H2O + NAD(+) ⇌ H(+) + NADH(2-) + 1-hydroxy-2-methyl-2-(E)-butenyl 4-diphosphate  (intracellular)
   Genes: HCW_07890
   KEGG R08210

7. isopentenyl-diphosphate:NAD(P)+ oxidoreductase (MNXR57060_i), EC 1.17.1.2
   H2O + NADP(+) + Isopentenyl diphosphate ⇌ H(+) + NADPH + 1-hydroxy-2-methyl-2-(E)-butenyl 4-diphosphate  (intracellular)
   Genes: HCW_07890
   KEGG R05884

8. isopentenyl-diphosphate:NAD+ oxidoreductase (MNXR55660_i), EC 1.17.1.2
   H2O + NAD(+) + Isopentenyl diphosphate ⇌ H(+) + NADH(2-) + 1-hydroxy-2-methyl-2-(E)-butenyl 4-diphosphate  (intracellular)
   Genes: HCW_07890
   KEGG R08209

9. ATP:4-(Cytidine 5'-diphospho)-2-C-methyl-D-erythritol 2-phosphotransferase (MNXR1102_i), EC 2.7.1.148
   H(+) + 4-CDP-2-C-methyl-D-erythritol 2-phosphate + ADP ⇌ 4-CDP-2-C-methyl-D-erythritol(2-) + ATP  (intracellular)
   Genes: HCW_01720
   KEGG R05634

10. 2-Phospho-4-(cytidine 5'-diphospho)-2-C-methyl-D-erythritol CMP-lyase (cyclizing) (MNXR3474_i), EC 4.6.1.12
   4-CDP-2-C-methyl-D-erythritol 2-phosphate ⇌ 2-C-methyl-D-erythritol 2,4-cyclic diphosphate(2-) + CMP  (intracellular)
   Genes: HCW_03670
   KEGG R05637

11. GPPSYN-RXN (MNXR55238_i), EC 2.5.1.1, 2.5.1.10, 2.5.1.29
   Dimethylallyl diphosphate + Isopentenyl diphosphate ⇌ Geranyl diphosphate + diphosphate(3-)  (intracellular)
   Genes: HCW_05325
   KEGG R01658

12. Geranyl-diphosphate:isopentenyl-diphosphate geranyltrans-transferase (MNXR55607_i), EC 2.5.1.1, 2.5.1.10, 2.5.1.29
   Geranyl diphosphate + Isopentenyl diphosphate ⇌ diphosphate(3-) + Farnesyl diphosphate  (intracellular)
   Genes: HCW_05325
   KEGG R02003

13. (2E,6E)-farnesyl-diphosphate:isopentenyl-diphosphate cistransferase (adding 8 isopentenyl units) (MNXR55990_i), EC 2.5.1.31
   Farnesyl diphosphate + 8 Isopentenyl diphosphate ⇌ 8 diphosphate(3-) + Undecaprenyl diphosphate  (intracellular)
   Genes: HCW_02685
   KEGG R06447

14. (2E,6E)-farnesyl-diphosphate:isopentenyl-diphosphate farnesyltranstransferase (adding 5 isopentenyl units) (MNXR55805_i), EC 2.5.1.90
   Farnesyl diphosphate + 5 Isopentenyl diphosphate ⇌ 5 diphosphate(3-) + all-trans-Octaprenyl diphosphate  (intracellular)
   Genes: HCW_06635
   KEGG R09248

15. CAAX protease (MNXR61243_i), EC 3.4.22.-, 3.4.24.84
   H2O + S-Farnesyl protein ⇌ a peptide + Protein C-terminal S-farnesyl-L-cysteine  (intracellular)
   Genes: HCW_07050
   KEGG R09845